# Cardiolipin Biosynthesis CL(a-13:0/i-14:0/a-25:0/a-21:0)[rac] (PW523946)

Organism: Mus musculus
Category: Metabolic
Propagated by homology from PW398104

## Description
Cardiolipin (CL) is an important component of the inner mitochondrial membrane where it constitutes about 20% of the total lipid composition. It is essential for the optimal function of numerous enzymes that are involved in mitochondrial energy metabolism (Wikipedia). Cardiolipin biosynthesis occurs mainly in the mitochondria, but there also exists an alternative synthesis route for CDP-diacylglycerol that takes place in the endoplasmic reticulum. This second route may supplement this pathway. All membrane-localized enzymes are coloured dark green in the image. First, dihydroxyacetone phosphate (or glycerone phosphate) from glycolysis is used by the cytosolic enzyme glycerol-3-phosphate dehydrogenase [NAD(+)] to synthesize sn-glycerol 3-phosphate. Second, the mitochondrial outer membrane enzyme glycerol-3-phosphate acyltransferase esterifies an acyl-group to the sn-1 position of sn-glycerol 3-phosphate to form 1-acyl-sn-glycerol 3-phosphate (lysophosphatidic acid or LPA). Third, the enzyme 1-acyl-sn-glycerol-3-phosphate acyltransferase converts LPA into phosphatidic acid (PA or 1,2-diacyl-sn-glycerol 3-phosphate) by esterifying an acyl-group to the sn-2 position of the glycerol backbone. PA is then transferred to the inner mitochondrial membrane to continue cardiolipin synthesis. Fourth, magnesium-dependent phosphatidate cytidylyltransferase catalyzes the conversion of PA into CDP-diacylglycerol. Fifth, CDP-diacylglycerol--glycerol-3-phosphate 3-phosphatidyltransferase synthesizes phosphatidylglycerophosphate (PGP). Sixth, phosphatidylglycerophosphatase and protein-tyrosine phosphatase dephosphorylates PGP to form phosphatidylglycerol (PG). Last, cardiolipin synthase catalyzes the synthesis of cardiolipin by transferring a phosphatidyl group from a second CDP-diacylglycerol to PG. It requires a divalent metal cation cofactor.

## Reactions among these elements
1. Dihydroxyacetone phosphate + NADH => Glycerol 3-phosphate + NAD; enzyme: Glycerol-3-phosphate dehydrogenase [NAD(+)], cytoplasmic (Gpd1)
2. Anteisotridecanoyl-CoA + Glycerol 3-phosphate => Coenzyme A + LysoPA(a-13:0/0:0); enzyme: Glycerol-3-phosphate acyltransferase
3. LysoPA(a-13:0/0:0) + Isotetradecanoyl-CoA => PA(a-13:0/i-14:0) + Coenzyme A; enzyme: 1-Acyl-sn-glycerol-3-phosphate acyltransferase epsilon
4. Cytidine triphosphate + PA(a-13:0/i-14:0) => Pyrophosphate + CDP-DG(a-13:0/i-14:0); enzyme: Phosphatidate cytidylyltransferase 2
5. CDP-DG(a-13:0/i-14:0) + Glycerol 3-phosphate => PGP(a-13:0/i-14:0) + Cytidine monophosphate; enzyme: CDP-diacylglycerol--glycerol-3-phosphate 3-phosphatidyltransferase, mitochondrial

## Proteins
Glycerol-3-phosphate dehydrogenase [NAD(+)], cytoplasmic (Gpd1, P13707); Glycerol-3-phosphate dehydrogenase [NAD(+)], cytoplasmic (Gpd1, Q5DTS5); 1-Acyl-sn-glycerol-3-phosphate acyltransferase epsilon (Agpat5, Q9D1E8); 1-acyl-sn-glycerol-3-phosphate acyltransferase epsilon (Agpat5, Q8CGN6); Phosphatidate cytidylyltransferase 2 (Cds2, Q99L43); Phosphatidate cytidylyltransferase 2 (Cds2, Q6NSU1); CDP-diacylglycerol--glycerol-3-phosphate 3-phosphatidyltransferase, mitochondrial (Pgs1, Q8BHF7); CDP-diacylglycerol--glycerol-3-phosphate 3-phosphatidyltransferase, mitochondrial (Pgs1, Q8R4R7); Phosphatidylglycerophosphatase and protein-tyrosine phosphatase 1 (Ptpmt1, Q66GT5); Phosphatidylglycerophosphatase and protein-tyrosine phosphatase 1 (Ptpmt1, Q9D622); Glycerol-3-phosphate acyltransferase; Cardiolipin synthase

## Genes in the diagram
Gpam, Crls1

## Metabolites
Anteisotridecanoyl-CoA; CDP-DG(a-13:0/i-14:0); CDP-DG(a-25:0/a-21:0); Coenzyme A; Cytidine monophosphate; Cytidine triphosphate; Dihydroxyacetone phosphate; Glycerol 3-phosphate; Hydrogen Ion; Isotetradecanoyl-CoA; LysoPA(a-13:0/0:0); NAD; NADH; PA(a-13:0/i-14:0); PG(16:0/16:0); PGP(a-13:0/i-14:0); Phosphate; Pyrophosphate; Water